Cardiolipin Biosynthesis CL(14:0/14:0/16:0/18:0) (SMP0082691, PW083709)

Organism: Caenorhabditis elegans
Category: Metabolic

Steps
1. NADH + Dihydroxyacetone phosphate + Hydrogen Ion => NAD + Glycerol 3-phosphate; catalyst: Glycerol-3-phosphate dehydrogenase [NAD(+)], cytoplasmic (gpdh-2)
2. Tetradecanoyl-CoA + Glycerol 3-phosphate => Coenzyme A + LPA(14:0/0:0); catalyst: Probable glycerol-3-phosphate acyltransferase, mitochondrial (acl-6)
3. LPA(14:0/0:0) + Tetradecanoyl-CoA => Coenzyme A + PA(14:0/14:0); catalyst: Putative 1-acyl-sn-glycerol-3-phosphate acyltransferase acl-1 (acl-1)
4. Transport: PA(14:0/14:0) [Mitochondrial Outer Membrane] => PA(14:0/14:0) [Mitochondrial Inner Membrane]
5. PA(14:0/14:0) + Cytidine triphosphate => CDP-DG(14:0/14:0) + Pyrophosphate; catalyst: Phosphatidate cytidylyltransferase (cdgs-1); EC 2.7.7.41
6. CDP-DG(14:0/14:0) + Glycerol 3-phosphate => Cytidine monophosphate + PGP(14:0/14:0); catalyst: CDP-diacylglycerol--glycerol-3-phosphate 3-phosphatidyltransferase (pgs-1); EC 2.7.8.5
7. Water + PGP(14:0/14:0) => PG(14:0/14:0) + Phosphate; catalyst: Uncharacterized protein (F13D11.3)
8. CDP-DG(16:0/18:0) + PG(14:0/14:0) => Cytidine monophosphate + CL(14:0/14:0/16:0/18:0); catalyst: Probable cardiolipin synthase (CMP-forming) (crls-1)

Linked pathways
Glycolysis via Dihydroxyacetone phosphate

Proteins
Probable glycerol-3-phosphate dehydrogenase 2 (gpdh-2, P34517); Probable cardiolipin synthase (CMP-forming) (crls-1, O01916); Uncharacterized protein (F13D11.3, Q19388); CDP-diacylglycerol--glycerol-3-phosphate 3-phosphatidyltransferase (pgs-1, Q9BL79); Phosphatidate cytidylyltransferase (cdgs-1, P53439); Putative 1-acyl-sn-glycerol-3-phosphate acyltransferase acl-1 (acl-1, Q93841); Probable glycerol-3-phosphate acyltransferase, mitochondrial (acl-6, Q22949)

Metabolites
CDP-DG(14:0/14:0); CDP-DG(16:0/18:0); CL(14:0/14:0/16:0/18:0); Coenzyme A; Cytidine monophosphate; Cytidine triphosphate; Dihydroxyacetone phosphate; Glycerol 3-phosphate; Hydrogen Ion; LPA(14:0/0:0); NAD; NADH; PA(14:0/14:0); PG(14:0/14:0); PGP(14:0/14:0); Phosphate; Pyrophosphate; Tetradecanoyl-CoA; Water

Summary
Cardiolipin (CL) is an important component of the inner mitochondrial membrane where it constitutes about 20% of the total lipid composition. It is essential for the optimal function of numerous enzymes that are involved in mitochondrial energy metabolism (Wikipedia). Cardiolipin biosynthesis occurs mainly in the mitochondria, but there also exists an alternative synthesis route for CDP-diacylglycerol that takes place in the endoplasmic reticulum. This second route may supplement this pathway. All membrane-localized enzymes are coloured dark green in the image. First, dihydroxyacetone phosphate (or glycerone phosphate) from glycolysis is used by the cytosolic enzyme glycerol-3-phosphate dehydrogenase [NAD(+)] to synthesize sn-glycerol 3-phosphate. Second, the mitochondrial outer membrane enzyme glycerol-3-phosphate acyltransferase esterifies an acyl-group to the sn-1 position of sn-glycerol 3-phosphate to form 1-acyl-sn-glycerol 3-phosphate (lysophosphatidic acid or LPA). Third, the enzyme 1-acyl-sn-glycerol-3-phosphate acyltransferase converts LPA into phosphatidic acid (PA or 1,2-diacyl-sn-glycerol 3-phosphate) by esterifying an acyl-group to the sn-2 position of the glycerol backbone. PA is then transferred to the inner mitochondrial membrane to continue cardiolipin synthesis. Fourth, magnesium-dependent phosphatidate cytidylyltransferase catalyzes the conversion of PA into CDP-diacylglycerol. Fifth, CDP-diacylglycerol--glycerol-3-phosphate 3-phosphatidyltransferase synthesizes phosphatidylglycerophosphate (PGP). Sixth, phosphatidylglycerophosphatase and protein-tyrosine phosphatase dephosphorylates PGP to form phosphatidylglycerol (PG). Last, cardiolipin synthase catalyzes the synthesis of cardiolipin by transferring a phosphatidyl group from a second CDP-diacylglycerol to PG.